KBase model GCF_000968535.2: Lysine degradation
Organism: Methylotuvimicrobium alcaliphilum 20Z
4 reactions and 5 genes.
The model file names no subsystems; reactions are grouped by the subsystem or pathway that their identifiers have in BiGG, VMH, KEGG or MetaCyc, so a group may be only a fragment of its pathway.

1. 6-Amino-2-oxohexanoate cyclation
   2-Oxo-6-aminocaproate => H2O + H+ + delta1-Piperideine-2-carboxylate  (cytosol)
   KEGG R04175

2. L-Lysine 2,3-aminomutase, EC 5.4.3.2
   L-Lysine <=> L-beta-Lysine  (cytosol)
   Genes: MEALZ_RS14495
   KEGG R00461

3. Butanoyl-CoA:(acceptor) 2,3-oxidoreductase, EC 1.3.1.44, 1.3.8.1
   NADH + H+ + Crotonyl-CoA => NAD + Butyryl-CoA  (cytosol)
   Genes: MEALZ_RS16735 and MEALZ_RS02220 and MEALZ_RS01260
   KEGG R01171

4. N6-(L-1,3-Dicarboxypropyl)-L-lysine:NAD+ oxidoreductase, EC 1.5.1.9
   H2O + NAD + Saccharopine <=> NADH + L-Glutamate + H+ + 2-Aminoadipate 6-semialdehyde  (cytosol)
   Genes: MEALZ_RS01100
   KEGG R02313

Genes: MEALZ_RS14495, MEALZ_RS16735, MEALZ_RS02220, MEALZ_RS01260, MEALZ_RS01100